# Pyrimidine metabolism - Bifidobacterium animalis subsp. lactis ATCC 27673
KEGG pathway banl00240
Organism: Bifidobacterium animalis subsp. lactis ATCC 27673 (Prokaryotes > Bacteria > Actinomycetota > Bifidobacterium)
Derived from the reference map by orthology, which does not show that the pathway is active here.
Class: Metabolism > Nucleotide metabolism

## De novo pyrimidine biosynthesis, glutamine (+ PRPP) => UMP (module M00051, complete in this genome)
Step 1: L-Glutamine => Carbamoyl phosphate. 2 ATP + L-Glutamine + HCO3- + H2O <=> 2 ADP + Orthophosphate + L-Glutamate + Carbamoyl phosphate (R00575, EC 6.3.5.5). Catalysed by carbamoyl-phosphate synthase large subunit: BLAC_03150; carbamoyl-phosphate synthase small subunit: BLAC_03145.
Step 2: Carbamoyl phosphate => N-Carbamoyl-L-aspartate. Carbamoyl phosphate + L-Aspartate <=> Orthophosphate + N-Carbamoyl-L-aspartate (R01397, EC 2.1.3.2). Catalysed by aspartate carbamoyltransferase catalytic subunit: pyrB (BLAC_04475); aspartate carbamoyltransferase regulatory subunit: BLAC_04470.
Step 3: N-Carbamoyl-L-aspartate <=> (S)-Dihydroorotate. (S)-Dihydroorotate + H2O <=> N-Carbamoyl-L-aspartate (R01993, EC 3.5.2.3). Catalysed by dihydroorotase: BLAC_04465.
Step 4: (S)-Dihydroorotate <=> Orotate. (S)-Dihydroorotate + Quinone <=> Orotate + Hydroquinone (R01868, EC 1.3.5.2). Catalysed by dihydroorotate dehydrogenase: BLAC_06785. Alternatively: (S)-Dihydroorotate + NAD+ <=> Orotate + H+ + NADH (R01869, EC 1.3.1.14). Catalysed by dihydroorotate dehydrogenase electron transfer subunit: BLAC_04455; dihydroorotate dehydrogenase (NAD+) catalytic subunit: BLAC_04450.
Step 5: Orotate + 5-Phospho-alpha-D-ribose 1-diphosphate <=> Orotidine 5'-phosphate. Orotidine 5'-phosphate + Diphosphate <=> Orotate + 5-Phospho-alpha-D-ribose 1-diphosphate (R01870, EC 2.4.2.10). Catalysed by orotate phosphoribosyltransferase: pyrE (BLAC_04445), BLAC_07425.
Step 6: Orotidine 5'-phosphate => UMP. Orotidine 5'-phosphate <=> UMP + CO2 (R00965, EC 4.1.1.23). Catalysed by orotidine-5'-phosphate decarboxylase: BLAC_03155, BLAC_04460.

## Pyrimidine deoxyribonucleotide biosynthesis, UDP => dTTP (module M00938, partly present)
Step 1: UDP => dUDP. dUDP + Thioredoxin disulfide + H2O <=> Thioredoxin + UDP (R02018, EC 1.17.4.1). Catalysed by ribonucleoside-diphosphate reductase alpha chain: BLAC_01640; ribonucleoside-diphosphate reductase beta chain: nrdF (BLAC_01635).
Step 2: dUDP <=> dUTP. Reaction R02331. No gene is listed for this step.
Step 3: dUTP => dUMP. dUTP + H2O <=> dUMP + Diphosphate (R02100, EC 3.6.1.23). Catalysed by dUTP diphosphatase: BLAC_05500.
Step 4: dUMP => dTMP. dUMP + 5,10-Methylenetetrahydrofolate <=> Dihydrofolate + dTMP (R02101, EC 2.1.1.45). Catalysed by thymidylate synthase: thyA (BLAC_02310).
Step 5: dTMP => dTDP. ATP + dTMP <=> ADP + dTDP (R02094, EC 2.7.4.9). Catalysed by dTMP kinase: BLAC_01150.
Step 6: dTDP <=> dTTP. Reaction R02093. No gene is listed for this step.

## Pyrimidine ribonucleotide biosynthesis, UMP => UDP/UTP,CDP/CTP (module M00052, partly present)
Step 1: UMP <=> UDP. ATP + UMP <=> ADP + UDP (R00158, EC 2.7.4.22). Catalysed by uridylate kinase: pyrH (BLAC_03950).
Step 2: UDP <=> UTP. Reaction R00156. No gene is listed for this step.
Step 3: UTP => CTP. ATP + UTP + Ammonia <=> ADP + Orthophosphate + CTP (R00571, EC 6.3.4.2). Catalysed by CTP synthase: pyrG (BLAC_04680). Alternatively: ATP + UTP + L-Glutamine + H2O <=> ADP + Orthophosphate + CTP + L-Glutamate (R00573, EC 6.3.4.2). Catalysed by CTP synthase: pyrG.
Step 4: CTP <=> CDP. Reaction R00570. No gene is listed for this step.

## Further reactions
  Uracil => UMP. UMP + Diphosphate <=> Uracil + 5-Phospho-alpha-D-ribose 1-diphosphate (R00966, EC 2.4.2.9). Catalysed by uracil phosphoribosyltransferase: upp (BLAC_01040).
  UMP => Uridine. UMP + H2O <=> Uridine + Orthophosphate (R00963, EC 3.1.3.5). Catalysed by 5'-nucleotidase: BLAC_02345.
  Uridine => Uracil. Uridine + H2O <=> Uracil + D-Ribose (R01080, EC 3.2.2.3). Catalysed by inosine/uridine nucleosidase: BLAC_07285.
  dUMP => dUDP. ATP + dUMP <=> ADP + dUDP (R02098, EC 2.7.4.9). Catalysed by dTMP kinase: BLAC_01150.
  dUMP => Deoxyuridine. dUMP + H2O <=> Deoxyuridine + Orthophosphate (R02102, EC 3.1.3.5). Catalysed by 5'-nucleotidase: BLAC_02345.
  dTMP => Thymidine. dTMP + H2O <=> Thymidine + Orthophosphate (R01569, EC 3.1.3.5). Catalysed by 5'-nucleotidase: BLAC_02345.
  dTTP => dTMP. dTTP + H2O <=> dTMP + Diphosphate (R11323, EC 3.6.1.-). Catalysed by nucleoside triphosphate pyrophosphatase: BLAC_07000.
  UTP => UMP. UTP + H2O <=> UMP + Diphosphate (R00662, EC 3.6.1.-). Catalysed by nucleoside triphosphate pyrophosphatase: BLAC_07000.
  UTP => dUTP. UTP + Formate <=> dUTP + CO2 + H2O (R11635, EC 1.1.98.6). Catalysed by ribonucleoside-triphosphate reductase (formate): BLAC_06575.
  CTP => CMP. CTP + H2O <=> CMP + Diphosphate (R00515, EC 3.6.1.-). Catalysed by nucleoside triphosphate pyrophosphatase: BLAC_07000.
  CMP => Cytidine. CMP + H2O <=> Cytidine + Orthophosphate (R00511, EC 3.1.3.5). Catalysed by 5'-nucleotidase: BLAC_02345.
  CDP => dCDP. dCDP + Thioredoxin disulfide + H2O <=> Thioredoxin + CDP (R02024, EC 1.17.4.1). Catalysed by ribonucleoside-diphosphate reductase alpha chain: BLAC_01640; ribonucleoside-diphosphate reductase beta chain: nrdF.
  dCMP => Deoxycytidine. dCMP + H2O <=> Deoxycytidine + Orthophosphate (R01664, EC 3.1.3.5). Catalysed by 5'-nucleotidase: BLAC_02345.
  dCTP => dUTP. dCTP + H2O <=> dUTP + Ammonia (R02325, EC 3.5.4.13). Catalysed by dCTP deaminase: dcd (BLAC_07975).
  CTP => dCTP. CTP + Formate <=> dCTP + CO2 + H2O (R11636, EC 1.1.98.6). Catalysed by ribonucleoside-triphosphate reductase (formate): BLAC_06575.

## Modules complete in this genome
  De novo pyrimidine biosynthesis, glutamine (+ PRPP) => UMP (M00051)
